Lysine metabolism in Campylobacter coli Z163
Subsystem of AGORA2 Campylobacter coli Z163, a genome-scale metabolic model of Campylobacter coli Z163, version 2.01. It holds 15 reactions and 21 genes.

1. Lysine biosynthesis AAA pathway 2/AcetylCoA to Lysine
   N2-Acetyl-L-aminoadipyl-delta-phosphate + NADPH => N2-Acetyl-L-aminoadipate semialdehyde + NADP+ + phosphate  (cytosol)
   Genes: WP_002783302.1 or CCO100_RS01865

2. N2-(D-1-carboxylethyl)-L-lysine:NADP+ oxidoreductase (L-lysine-forming)
   H2O + Lysopine + NADP+ <=> H+ + L-lysine + NADPH + Pyruvate  (cytosol)
   Genes: CCO100_RS02545 or WP_002780246.1

3. lysine decarboxylase, EC 4.1.1.18
   H+ + L-lysine => 1,5-Diaminopentane + CO2  (cytosol)
   Genes: speA [WP_002776646.1] or CCO100_RS02690

4. N6-(L-1,3-Dicarboxypropyl)-L-lysine:NAD+ oxidoreductase, EC 1.5.1.7
   H2O + NAD+ + L-saccharopinate(1-) <=> 2-Oxoglutarate + H+ + L-lysine + NADH  (cytosol)
   Genes: WP_002785799.1

5. Acetyl-L,L-diaminopimelate aminotransferase, EC 2.6.1.-
   2-Oxoglutarate + N6-Acetyl-LL-2,6-diaminoheptanedioate <=> N Acetyl L 2 amino 6 oxopimelate + L-glutamate  (cytosol)
   Genes: 887314.3.937.peg

6. N6-(L-1,3-Dicarboxypropyl)-L-lysine:NAD+ oxidoreductase
   H2O + NAD+ + L-saccharopinate(1-) <=> L-allysine + L-glutamate + H+ + NADH  (cytosol)
   Genes: WP_002778575.1

7. succinyldiaminopimelate transaminase, EC 2.6.1.17
   2-Oxoglutarate + N-Succinyl-LL-2,6-diaminoheptanedioate <=> L-glutamate + N-Succinyl-2-L-amino-6-oxoheptanedioate  (cytosol)
   Genes: 887314.3.186_8.peg

8. 4-hydroxy-tetrahydrodipicolinate synthase
   L-Aspartate 4-semialdehyde + Pyruvate <=> 4-hydroxy-tetrahydrodipicolinate + H2O + H+  (cytosol)
   Genes: 887314.3.1637.peg or 887314.3.834.peg

9. 4-hydroxy-tetrahydrodipicolinate reductase
   4-hydroxy-tetrahydrodipicolinate + H+ + NADH <=> H2O + NAD+ + 2,3,4,5-Tetrahydrodipicolinate  (cytosol)
   Genes: 887314.3.172.peg

10. tetrahydrodipicolinate succinylase, EC 2.3.1.117
   H2O + Succinyl-CoA + 2,3,4,5-Tetrahydrodipicolinate => CoA + N-Succinyl-2-L-amino-6-oxoheptanedioate  (cytosol)
   Genes: 887314.3.1488.peg

11. N-acetyl-L,L-diaminopimelate deacetylase, EC 3.5.1.47
   H2O + N6-Acetyl-LL-2,6-diaminoheptanedioate <=> LL-2,6-Diaminoheptanedioate + Acetate  (cytosol)
   Genes: 887314.3.603_17.peg

12. diaminopimelate epimerase, EC 5.1.1.7
   LL-2,6-Diaminoheptanedioate <=> meso-2,6-Diaminoheptanedioate  (cytosol)
   Genes: CCO100_RS05785 or WP_002780997.1

13. diaminopimelate decarboxylase, EC 4.1.1.20
   meso-2,6-Diaminoheptanedioate + H+ => CO2 + L-lysine  (cytosol)
   Genes: WP_002785345.1 or CCO100_RS08165

14. succinyl-diaminopimelate desuccinylase, EC 3.5.1.18
   H2O + N-Succinyl-LL-2,6-diaminoheptanedioate => LL-2,6-Diaminoheptanedioate + Succinate  (cytosol)
   Genes: 887314.3.1049.peg

15. rxn01421
   2-oxoadipate(2-) + NAD+ + Ammonium <=> 2-aminomuconate(2-) + H2O + H+ + NADH  (cytosol)
   Genes: WP_002781192.1

Genes: 887314.3.172.peg, 887314.3.1637.peg, 887314.3.834.peg, WP_002783302.1, CCO100_RS01865, 887314.3.937.peg, CCO100_RS02545, WP_002780246.1, 887314.3.603_17.peg, WP_002785345.1, CCO100_RS08165, CCO100_RS05785, WP_002780997.1, speA, CCO100_RS02690, WP_002785799.1, WP_002778575.1, 887314.3.1049.peg, 887314.3.186_8.peg, 887314.3.1488.peg, WP_002781192.1